Path2Models BMID000000141320: C5-Branched dibasic acid metabolism
Organism: Syntrophobotulus glycolicus (strain DSM 8271 / FlGlyR)
5 reactions and 14 genes.
The model assigns no subsystems; reactions are grouped by the KEGG pathway of their KEGG reaction, so a group may be only a fragment of its pathway. Arrows are two-way because the pipeline did not curate directions.

reaction | equation | compartment | EC | gene rule | PMID
MNXR15483_i: R03898 | H2O + citraconate(2-) <-> D-erythro-3-methylmalate(2-) | intracellular | 4.2.1.35 | Sgly_2153 or Sgly_2154 | -
MNXR14719_i: (2R,3S)-3-methylmalate:NAD+ oxidoreductase | NADH(2-) + CO(2) + 2-oxobutanoate <-> D-erythro-3-methylmalate(2-) + NAD(+) | intracellular | 1.1.1.85, 1.1.1.n5 | Sgly_2152 | -
MNXR7636_i: (R)-2-Methylmalate hydro-lyase | H2O + citraconate(2-) <-> D-citramalate(2-) | intracellular | 4.2.1.35 | Sgly_2153 or Sgly_2154 | -
MNXR392_i: pyruvate:pyruvate acetaldehydetransferase (decarboxylating) | H(+) + 2 pyruvate <-> CO(2) + 2-acetyllactate | intracellular | 2.2.1.6, 4.1.3.18 | Sgly_2111 or Sgly_2112 or Sgly_2157 or Sgly_2158 or MetaCyc_GHJ4_2143_MONOMER or MetaCyc_GHJ4_2144_MONOMER or MetaCyc_GHJ4_2194_MONOMER or MetaCyc_GHJ4_2195_MONOMER or MetaCyc_GHJ4_3156_MONOMER | -
MNXR3139_i: Itaconate:CoA ligase (ADP-forming) | CoA + itaconate(2-) + ATP <-> itaconyl-CoA(5-) + ADP + phosphate | intracellular | 6.2.1.5 | Sgly_2192 or Sgly_2194 | -